One subsystem of 138677.3 (emmamglass/PATHGENN), a genome-scale metabolic model of Chlamydia pneumoniae J138: 6 reactions and 3 genes.
The model file names no subsystems; reactions are grouped by the subsystem or pathway that their identifiers have in BiGG, VMH, KEGG or MetaCyc, so a group may be only a fragment of its pathway.
Gene identifiers with a prefix, such as cpn:CPn0919, appear to be sequence matches in KEGG and can belong to other species.

- L-Valine + H2O + NAD <-> NADH + NH3 + H+ + 3-Methyl-2-oxobutanoate in the cytosol. L-Valine:NAD+ oxidoreductase(deaminating) (EC 1.4.1.-, 1.4.1.23, 1.4.1.9), encoded by cpn:CPn0919.
- TPP + H+ + 3-Methyl-2-oxobutanoate <-> CO2 + 2-Methyl-1-hydroxypropyl-TPP in the cytosol. 3-methyl-2-oxobutanoate dehydrogenase (EC 1.2.4.4), encoded by cpn:CPn0033 or sta:STHERM_c19760.
- 2-Methyl-1-hydroxypropyl-TPP + Lipoamide <-> TPP + S-(2-Methylpropionyl)-dihydrolipoamide in the cytosol. 3-methyl-2-oxobutanoate dehydrogenase, 2-Methyl-1-hydroxypropyl-ThPP transforming (EC 1.2.4.4), encoded by cpn:CPn0033 or sta:STHERM_c19760.
- TPP + 4MOP + H+ <-> 3-Methyl-1-hydroxybutyl-TPP + CO2 in the cytosol. 3-methyl-2-oxobutanoate dehydrogenase, 4-Methyl-2-oxopentanoate transforming (EC 1.2.4.4), encoded by cpn:CPn0033 or sta:STHERM_c19760.
- 3MOP + TPP + H+ <-> 2-Methyl-1-hydroxybutyl-TPP + CO2 in the cytosol. 3-methyl-2-oxobutanoate dehydrogenase, 3-Methyl-2-oxopentanoate transforming (EC 1.2.4.4), encoded by cpn:CPn0033 or sta:STHERM_c19760.
- L-Leucine + H2O + NAD <-> 4MOP + NADH + NH3 + H+ in the cytosol. L-leucine:NAD+ oxidoreductase(deaminating) (EC 1.4.1.9), encoded by cpn:CPn0919.

Genes: cpn:CPn0033, sta:STHERM_c19760, cpn:CPn0919

Subsystem: Valine, leucine and isoleucine degradation